Ubiquinone and other terpenoid-quinone biosynthesis in an organism or community that the file does not name
Subsystem of Quek2008 - Genome-scale metabolic network of Mus musculus (ankueken/network_reduction_by_balanced_complexes), a genome-scale metabolic model of an organism or community that the file does not name. It holds 4 reactions.
The model file names no subsystems; reactions are grouped by the subsystem or pathway that their identifiers have in BiGG, VMH, KEGG or MetaCyc, so a group may be only a fragment of its pathway.

1. L-Tyrosine:2-oxoglutarate aminotransferase
   2-Oxoglutarate + L-Tyrosine -> L-Glutamate + 3-(4-Hydroxyphenyl)pyruvate  (cytosol)

2. L-Tyrosine:2-oxoglutarate aminotransferase
   L-Glutamate + 3-(4-Hydroxyphenyl)pyruvate -> 2-Oxoglutarate + L-Tyrosine  (cytosol)

3. 4-Hydroxyphenylpyruvate:oxygen oxidoreductase
   Oxygen + 3-(4-Hydroxyphenyl)pyruvate -> CO2 + Homogentisate  (cytosol)

4. 4-Hydroxyphenylpyruvate:oxygen oxidoreductase
   CO2 + Homogentisate -> Oxygen + 3-(4-Hydroxyphenyl)pyruvate  (cytosol)